SRR9206197.asm1 (Gibbons-Lab/2021_microbiome_course_data): Cofactor and Prosthetic Group Metabolism
Organism: an organism or community that the file does not name
22 reactions and 24 genes.
The model file names no subsystems; reactions are grouped by the subsystem or pathway that their identifiers have in BiGG, VMH, KEGG or MetaCyc, so a group may be only a fragment of its pathway.

1. Alkaline phosphatase (Dihydroneopterin) (AKP1_2)
   2-Amino-4-hydroxy-6-(erythro-1,2,3-trihydroxypropyl)dihydropteridine triphosphate + 3 H2O -> Dihydroneopterin + 2 H+ + 3 Phosphate  (cytosol)
   Genes: k141_151_44

2. Aminopyrimidine aminohydrolase (AMPAH)
   H2O + Thiamin -> 4-Amino-5-hydroxymethyl-2-methylpyrimidine + 4-Methyl-5-(2-hydroxyethyl)-thiazole + H+  (cytosol)

3. GTP cyclohydrolase II (GTPCII_1)
   GTP + 3 H2O -> 2 5 Diamino 6 hydroxy 4 5 phosphoribosylamino pyrimidine + Formate + 2 H+ + Diphosphate  (cytosol)
   Genes: k141_75_10

4. ATP:GTP 3'-diphosphotransferase (GTPDPK_1), EC 2.7.6.5
   ATP + GTP -> AMP + Guanosine 3'-diphosphate 5'-triphosphate + H+  (cytosol)
   Genes: k141_108_116
   Rhea 22088, 22089; KEGG R00429; MetaNetX MNXR100457

5. Lipoate-ATP adenylate transferase (LIPATPT_2)
   ATP + H+ + Lipoate -> Lipoyl-AMP + Diphosphate  (cytosol)
   Genes: k141_42_28

6. Nicotinamide ribonucleotide phosphohydrolase (NMNHYD_1)
   H2O + NMN -> Phosphate + N Ribosylnicotinamide  (cytosol)
   Genes: k141_119_13

7. Purine-nucleoside phosphorylase (PNP_1)
   Phosphate + N Ribosylnicotinamide <-> Nicotinamide + Alpha-D-Ribose 1-phosphate + H+  (cytosol)
   Genes: k141_124_170

8. Nucleotide phosphatase (NP1_1)
   Nicotinate D-ribonucleoside + Phosphate <-> Nicotinate + Alpha-D-Ribose 1-phosphate + H+  (cytosol)
   Genes: k141_124_170

9. Pantothenate synthase (PANTS_1)
   Beta-Alanine + ATP + (R)-Pantoate -> AMP + (R)-Pantothenate + Diphosphate + H+  (cytosol)
   Genes: k141_49_152

10. Pantothenate kinase (PNTK_1)
   ATP + (R)-Pantothenate -> D-4'-Phosphopantothenate + ADP + H+  (cytosol)

11. Phosphopantothenate-cysteine ligase (PPNCL2_1)
   D-4'-Phosphopantothenate + CTP + L-Cysteine -> N-((R)-4-Phosphopantothenoyl)-L-cysteine + CMP + Diphosphate + H+  (cytosol)
   Genes: k141_24_149

12. Pyridoxal kinase (PYDXK_1)
   ATP + Pyridoxal -> ADP + Pyridoxal 5'-phosphate + H+  (cytosol)
   Genes: k141_71_440

13. Riboflavin kinase (RBFK_1)
   ATP + Riboflavin C17H20N4O6 -> ADP + FMN C17H19N4O9P + H+  (cytosol)
   Genes: k141_41_28

14. FMN adenylyltransferase (FMNAT_1)
   ATP + FMN C17H19N4O9P + H+ -> FAD + Diphosphate  (cytosol)
   Genes: k141_41_28

15. Riboflavin synthase (RBFSa_1)
   4-(1-D-Ribitylamino)-5-aminouracil + 3,4-dihydroxy-2-butanone 4-phosphate -> 6,7-Dimethyl-8-(1-D-ribityl)lumazine + 2 H2O + Phosphate  (cytosol)
   Genes: k141_134_84

16. Staphyloferrin A Mediated Iron Acquisition (SMIA1)
   Fe2+ + Staphyloferrin A <-> Iron bound extracellular staphyloferrin A  (extracellular space)
   Genes: k141_162_264

17. Staphyloferrin B Mediated Iron Acquisition (SMIB1)
   Fe2+ + Staphyloferrin B <-> Iron bound extracellular staphyloferrin B  (extracellular space)
   Genes: k141_162_264

18. Superoxide dismutase (SPODM_1)
   2 Superoxide anion + 2 H+ -> Hydrogen peroxide + O2  (cytosol)
   Genes: k141_100_155

19. Hydrogen peroxide reductase (thioredoxin) (THIORDXi), EC 1.11.1.15, 1.11.1.16
   Hydrogen peroxide + Reduced thioredoxin -> 2 H2O + Oxidized thioredoxin  (cytosol)
   Genes: k141_109_53 or k141_11_7 or k141_35_111 or k141_68_137 or k141_78_45 or (k141_109_53 and k141_68_137) or (k141_134_60 and k141_35_111) or (k141_134_60 and k141_78_45) or (k141_68_137 and k141_78_45) or (k141_109_52 and k141_109_53 and k141_35_111) or (k141_109_53 and k141_68_137 and k141_78_45)
   MetaNetX MNXR104815

20. Glycine-cleavage complex (GCCa_1)
   GcvH N6-(lipoyl)lysine + Glycine + H+ -> CO2 + S-Aminomethyldihydrolipoylprotein (gcvH)  (cytosol)
   Genes: k141_41_4 and k141_68_202

21. Glycine cleavage complex (GCCb_1)
   S-Aminomethyldihydrolipoylprotein (gcvH) + 5,6,7,8-Tetrahydrofolate -> Dihydrolipolprotein (gcvH) + 5,10-Methylenetetrahydrofolate + Ammonium  (cytosol)
   Genes: k141_160_6 and k141_41_4

22. Glycine-cleavage complex (GCCc_1)
   Dihydrolipolprotein (gcvH) + NAD+ <-> GcvH N6-(lipoyl)lysine + H+ + NADH  (cytosol)
   Genes: k141_41_4 and k141_90_72